One subsystem of EMBL GEMs Staphylococcus pettenkoferi FDAARGOS 288, a genome-scale metabolic model of Staphylococcus pettenkoferi FDAARGOS 288: 3 reactions and 3 genes.
The model file names no subsystems; reactions are grouped by the subsystem or pathway that their identifiers have in BiGG, VMH, KEGG or MetaCyc, so a group may be only a fragment of its pathway.

1. L-alanine dehydrogenase, EC 1.4.1.1
   L-Alanine + H2O + NAD+ -> H+ + NADH + Ammonium + Pyruvate  (cytosol)
   Genes: WP_002471676.1 or WP_088606320.1

2. Pyridoxal-5-phosphate synthase
   Glyceraldehyde 3-phosphate + L-Glutamine + Alpha-D-Ribose 5-phosphate -> L-Glutamate + H+ + 3 H2O + Phosphate + Pyridoxal 5'-phosphate  (cytosol)

3. Ornithine transacetylase, EC 2.3.1.35
   N2-Acetyl-L-ornithine + L-Glutamate <-> N-Acetyl-L-glutamate + Ornithine  (cytosol)
   Genes: WP_002471503.1

Genes: WP_002471676.1, WP_088606320.1, WP_002471503.1

Subsystem: Amino Acid Metabolism